# Cardiolipin Biosynthesis CL(a-13:0/14:0/15:0/20:0) (SMP0675038)

Organism: Rattus norvegicus
Category: Metabolite Pathway / Metabolic
Propagated by homology from SMP0230543

## Summary
Cardiolipin (CL) is an important component of the inner mitochondrial membrane where it constitutes about 20% of the total lipid composition. It is essential for the optimal function of numerous enzymes that are involved in mitochondrial energy metabolism (Wikipedia). Cardiolipin biosynthesis occurs mainly in the mitochondria, but there also exists an alternative synthesis route for CDP-diacylglycerol that takes place in the endoplasmic reticulum. This second route may supplement this pathway. All membrane-localized enzymes are coloured dark green in the image. First, dihydroxyacetone phosphate (or glycerone phosphate) from glycolysis is used by the cytosolic enzyme glycerol-3-phosphate dehydrogenase [NAD(+)] to synthesize sn-glycerol 3-phosphate. Second, the mitochondrial outer membrane enzyme glycerol-3-phosphate acyltransferase esterifies an acyl-group to the sn-1 position of sn-glycerol 3-phosphate to form 1-acyl-sn-glycerol 3-phosphate (lysophosphatidic acid or LPA). Third, the enzyme 1-acyl-sn-glycerol-3-phosphate acyltransferase converts LPA into phosphatidic acid (PA or 1,2-diacyl-sn-glycerol 3-phosphate) by esterifying an acyl-group to the sn-2 position of the glycerol backbone. PA is then transferred to the inner mitochondrial membrane to continue cardiolipin synthesis. Fourth, magnesium-dependent phosphatidate cytidylyltransferase catalyzes the conversion of PA into CDP-diacylglycerol. Fifth, CDP-diacylglycerol--glycerol-3-phosphate 3-phosphatidyltransferase synthesizes phosphatidylglycerophosphate (PGP). Sixth, phosphatidylglycerophosphatase and protein-tyrosine phosphatase dephosphorylates PGP to form phosphatidylglycerol (PG). Last, cardiolipin synthase catalyzes the synthesis of cardiolipin by transferring a phosphatidyl group from a second CDP-diacylglycerol to PG. It requires a divalent metal cation cofactor.

## References
PMID 15057822, PMID 22673903, PMID 15489334, PMID 15632090